Glycolysis / Gluconeogenesis in Eggerthella sp. CAG:209
Subsystem of 1262875.0 (lanl/friendlyNets), a genome-scale metabolic model of Eggerthella sp. CAG:209. It holds 13 reactions and 17 genes.
The model file names no subsystems; reactions are grouped by the subsystem or pathway that their identifiers have in BiGG, VMH, KEGG or MetaCyc, so a group may be only a fragment of its pathway.

1. D-Glyceraldehyde-3-phosphate:NAD+ oxidoreductase(phosphorylating) (rxn00781_c0), EC 1.2.1.12, 1.2.1.59
   NAD + Phosphate + Glyceraldehyde3-phosphate <=> 1,3-Bisphospho-D-glycerate + NADH + H+  (cytosol)
   Genes: CDB33115.1

2. ATP:3-phospho-D-glycerate 1-phosphotransferase (rxn01100_c0), EC 2.7.2.3
   3-Phosphoglycerate + ATP <=> ADP + 1,3-Bisphospho-D-glycerate  (cytosol)
   Genes: CDB33114.1

3. beta-D-Glucose 6-phosphate ketol-isomerase (rxn02380_c0), EC 5.3.1.9
   beta-D-Glucose 6-phosphate <=> D-fructose-6-phosphate  (cytosol)
   Genes: CDB34017.1

4. (S)-Lactate:NAD+ oxidoreductase (rxn00499_c0), EC 1.1.1.27
   NAD + L-Lactate <=> NADH + Pyruvate + H+  (cytosol)
   Genes: CDB33963.1

5. ATP:pyruvate 2-O-phosphotransferase (rxn00148_c0), EC 2.7.1.40
   ATP + Pyruvate => Phosphoenolpyruvate + ADP + H+  (cytosol)
   Genes: CDB33559.1

6. 2-phospho-D-glycerate hydro-lyase (phosphoenolpyruvate-forming) (rxn00459_c0), EC 4.2.1.11
   2-Phospho-D-glycerate <=> H2O + Phosphoenolpyruvate  (cytosol)
   Genes: CDB32850.1

7. pyruvate:thiamin diphosphate acetaldehydetransferase (decarboxylating) (rxn00011_c0), EC 1.2.4.1, 2.2.1.6, 4.1.1.1
   Pyruvate + TPP + H+ => 2-Hydroxyethyl-ThPP + CO2  (cytosol)
   Genes: (CDB33881.1 or CDB33882.1) and CDB33880.1

8. pyruvate:ferredoxin 2-oxidoreductase (CoA-acetylating) (rxn13974_c0), EC 1.2.7.-, 1.2.7.1
   CoA + Pyruvate + 2 Oxidizedferredoxin => CO2 + Acetyl-CoA + H+ + 2 Reducedferredoxin  (cytosol)
   Genes: CDB34332.1 or CDB34333.1 or CDB34335.1

9. D-glyceraldehyde-3-phosphate aldose-ketose-isomerase (rxn00747_c0), EC 5.3.1.1
   Glyceraldehyde3-phosphate <=> Glycerone-phosphate  (cytosol)
   Genes: CDB33113.1

10. 2-Phospho-D-glycerate 2,3-phosphomutase (rxn01106_c0), EC 5.4.2.1, 5.4.2.11, 5.4.2.12
   2-Phospho-D-glycerate <=> 3-Phosphoglycerate  (cytosol)
   Genes: CDB34387.1

11. Ethanol:NAD+ oxidoreductase (rxn00543_c0), EC 1.1.1.1, 1.1.1.71
   Ethanol + NAD <=> NADH + H+ + Acetaldehyde  (cytosol)
   Genes: CDB33702.1

12. Acetaldehyde:NAD+ oxidoreductase (rxn00506_c0), EC 1.2.1.3, 1.2.1.5
   H2O + NAD + Acetaldehyde => NADH + Acetate + 2 H+  (cytosol)
   Genes: CDB33245.1 or CDB33703.1

13. alpha-D-Glucose 1-phosphate 1,6-phosphomutase (rxn00704_c0), EC 5.4.2.2, 5.4.2.5
   Glucose-1-phosphate => D-glucose-6-phosphate  (cytosol)

Genes: CDB33559.1, CDB33115.1, CDB33245.1, CDB33703.1, CDB34017.1, CDB33963.1, CDB33113.1, CDB33114.1, CDB34387.1, CDB33702.1, CDB33881.1, CDB33882.1, CDB33880.1, CDB32850.1, CDB34332.1, CDB34333.1, CDB34335.1